lane821s003037_bin.1.p (franciscozorrilla/soil_auxo): Murein Recycling
Organism: an organism or community that the file does not name
26 reactions and 16 genes.
The model file names no subsystems; reactions are grouped by the subsystem or pathway that their identifiers have in BiGG, VMH, KEGG or MetaCyc, so a group may be only a fragment of its pathway.

reaction | equation | compartment | EC | gene rule | PMID
ALAALAD: D-alanine-D-alanine dipeptidase | D-Alanyl-D-alanine + H2O => 2 D-Alanine | cytosol | 3.4.13.22 | NODE_2_length_962500_cov_392_944543_758 | -
MDDEP1pp: Murein D,D-endopeptidase (murein4px4p) (periplasm) | H2O + Two disacharide linked murein units, tetrapeptide corsslinked tetrapeptide (A2pm->D-ala) (middle of chain) => Two linked disacharide tetrapeptide murein units (uncrosslinked, middle of chain) | periplasm | - | - | -
MLTGY1pp: Murein lytic transglycosylase (murein4p4p) (periplasm) | Two linked disacharide tetrapeptide murein units (uncrosslinked, middle of chain) => 2 N-Acetyl-D-glucosamine(anhydrous)N-Acetylmuramyl-tetrapeptide | periplasm | - | NODE_1_length_1559792_cov_424_645268_1094 or NODE_9_length_289150_cov_492_033050_32 | -
AGM4PApp: N-Acetyl-D-glucosamine(anhydrous)N-Acetylmuramyl-tetrapeptide amidase (periplasm) | N-Acetyl-D-glucosamine(anhydrous)N-Acetylmuramyl-tetrapeptide + H2O => L-alanine-D-glutamate-meso-2,6-diaminoheptanedioate-D-alanine + N-Acetyl-D-glucosamine(anhydrous)N-Acetylmuramic acid | periplasm | - | NODE_5_length_507055_cov_421_790113_192 | -
4PEPTabcpp: Tetrapeptide (LalaDgluMdapDala) transport via ABC system (periplasm) | L-alanine-D-glutamate-meso-2,6-diaminoheptanedioate-D-alanine [periplasm] + ATP [cytosol] + H2O [cytosol] => L-alanine-D-glutamate-meso-2,6-diaminoheptanedioate-D-alanine [cytosol] + ADP [cytosol] + H+ [cytosol] + Phosphate [cytosol] | several | - | (NODE_12_length_237696_cov_549_108998_32 and NODE_12_length_237696_cov_549_108998_34 and NODE_13_length_225147_cov_503_054179_154 and NODE_9_length_289150_cov_492_033050_50) or (NODE_12_length_237696_cov_549_108998_32 and NODE_12_length_237696_cov_549_108998_34 and NODE_13_length_225147_cov_503_054179_154 and NODE_5_length_507055_cov_421_790113_155 and NODE_9_length_289150_cov_492_033050_50) | -
4PCP: Tetrapeptide L,D-carboxypeptidase | L-alanine-D-glutamate-meso-2,6-diaminoheptanedioate-D-alanine + H2O => L-alanine-D-glutamate-meso-2,6-diaminoheptanedioate + D-Alanine | cytosol | - | - | -
LADGMDH: L-alanyl-gamma-D-glutamyl-meso-diaminopimelate hydrolase | L-alanine-D-glutamate-meso-2,6-diaminoheptanedioate + H2O => Meso-2,6-Diaminoheptanedioate + L-alanine-D-glutamate | cytosol | - | - | -
ALAGLUE: L-alanyl-gamma-glutamate epimerase | L-alanine-D-glutamate <=> L-alanine-L-glutamate | cytosol | 5.1.1.20 | - | -
LALGP: L-alanyl-gamma-L-glutamate peptidase | L-alanine-L-glutamate + H2O => L-Alanine + L-Glutamate | cytosol | 3.4.13.18 | NODE_5_length_507055_cov_421_790113_377 | -
UM3PL: UDP-N-acetylmuramate:L-alanyl-gamma-D-glutamyl-meso-diaminopimelate ligase | L-alanine-D-glutamate-meso-2,6-diaminoheptanedioate + ATP + UDP-N-acetylmuramate => ADP + H+ + Phosphate + UDP-N-acetylmuramoyl-L-alanyl-D-gamma-glutamyl-meso-2,6-diaminopimelate | cytosol | - | - | -
AGM4Pt2pp: GlcNAc-anhMurNAc tetrapeptide transport in via proton symport (periplasm) | N-Acetyl-D-glucosamine(anhydrous)N-Acetylmuramyl-tetrapeptide [periplasm] + H+ [periplasm] => N-Acetyl-D-glucosamine(anhydrous)N-Acetylmuramyl-tetrapeptide [cytosol] + H+ [cytosol] | several | - | - | -
AGM4PA: N-Acetyl-D-glucosamine(anhydrous)N-Acetylmuramyl-tetrapeptide amidase | N-Acetyl-D-glucosamine(anhydrous)N-Acetylmuramyl-tetrapeptide + H2O => L-alanine-D-glutamate-meso-2,6-diaminoheptanedioate-D-alanine + N-Acetyl-D-glucosamine(anhydrous)N-Acetylmuramic acid | cytosol | - | NODE_5_length_507055_cov_421_790113_192 | -
AGMH: N-Acetyl-D-glucosamine(anhydrous)N-Acetylmuramyl beta -1,4-N-acetylglucosaminidase | N-Acetyl-D-glucosamine(anhydrous)N-Acetylmuramic acid + H2O => N-Acetyl-D-glucosamine + 1,6-anhydrous-N-Acetylmuramate | cytosol | - | NODE_1_length_1559792_cov_424_645268_1084 or NODE_2_length_962500_cov_392_944543_725 | -
ACGAMK: N-acetylglucosamine kinase | N-Acetyl-D-glucosamine + ATP => N-Acetyl-D-glucosamine 6-phosphate + ADP + H+ | cytosol | 2.7.1.59 | NODE_10_length_258279_cov_463_547300_92 | -
ANHMK: 1,6-anhydrous-N-Acetylmuramate kinase | 1,6-anhydrous-N-Acetylmuramate + ATP + H2O => N-acetylmuramate 6-phosphate + ADP + H+ | cytosol | - | - | -
AGM4PH: N-Acetyl-D-glucosamine(anhydrous)N-Acetylmuramyl-tetrapeptide beta -1,4-N-acetylglucosaminidase | N-Acetyl-D-glucosamine(anhydrous)N-Acetylmuramyl-tetrapeptide + H2O => N-Acetyl-D-glucosamine + 1,6-anhydrous-N-Acetylmuramyl-tetrapeptide | cytosol | - | NODE_1_length_1559792_cov_424_645268_1084 or NODE_2_length_962500_cov_392_944543_725 | -
AM4PA: Anhydrous-N-Acetylmuramyl-tetrapeptide amidase | 1,6-anhydrous-N-Acetylmuramyl-tetrapeptide + H2O => L-alanine-D-glutamate-meso-2,6-diaminoheptanedioate-D-alanine + 1,6-anhydrous-N-Acetylmuramate | cytosol | - | NODE_5_length_507055_cov_421_790113_192 | -
MLDEP2pp: Murein L,D-endopeptidase (murein5px3p) (periplasm) | H2O + Two disacharide linked murein units, pentapeptide corsslinked tripeptide (A2pm->A2pm) (middle of chain) => Two linked disacharide pentapeptide and tripeptide murein units (uncrosslinked, middle of chain) | periplasm | - | NODE_16_length_191832_cov_438_437256_28 or NODE_16_length_191832_cov_438_437256_44 or NODE_3_length_614506_cov_532_112420_195 | -
MLTGY2pp: Murein lytic transglycosylase (murein4p3p) (periplasm) | Two linked disacharide tetrapeptide and tripeptide murein units (uncrosslinked, middle of chain) => N-Acetyl-D-glucosamine(anhydrous)N-Acetylmuramyl-tripeptide + N-Acetyl-D-glucosamine(anhydrous)N-Acetylmuramyl-tetrapeptide | periplasm | - | NODE_1_length_1559792_cov_424_645268_1094 or NODE_9_length_289150_cov_492_033050_32 | -
AGM3PApp: N-Acetyl-D-glucosamine(anhydrous)N-Acetylmuramyl-tripeptide amidase (periplasm) | N-Acetyl-D-glucosamine(anhydrous)N-Acetylmuramyl-tripeptide + H2O => L-alanine-D-glutamate-meso-2,6-diaminoheptanedioate + N-Acetyl-D-glucosamine(anhydrous)N-Acetylmuramic acid | periplasm | - | NODE_5_length_507055_cov_421_790113_192 | -
3PEPTabcpp: Tripeptide (LalaDgluMdap) transport via ABC system (periplasm) | L-alanine-D-glutamate-meso-2,6-diaminoheptanedioate [periplasm] + ATP [cytosol] + H2O [cytosol] => L-alanine-D-glutamate-meso-2,6-diaminoheptanedioate [cytosol] + ADP [cytosol] + H+ [cytosol] + Phosphate [cytosol] | several | - | (NODE_12_length_237696_cov_549_108998_32 and NODE_12_length_237696_cov_549_108998_34 and NODE_13_length_225147_cov_503_054179_154) or (NODE_12_length_237696_cov_549_108998_32 and NODE_12_length_237696_cov_549_108998_34 and NODE_13_length_225147_cov_503_054179_154 and NODE_5_length_507055_cov_421_790113_155) | -
AGM3Pt2pp: GlcNAc-anhMurNAc tripeptide transport in via proton symport (periplasm) | N-Acetyl-D-glucosamine(anhydrous)N-Acetylmuramyl-tripeptide [periplasm] + H+ [periplasm] => N-Acetyl-D-glucosamine(anhydrous)N-Acetylmuramyl-tripeptide [cytosol] + H+ [cytosol] | several | - | - | -
AGM3PA: N-Acetyl-D-glucosamine(anhydrous)N-Acetylmuramyl-tripeptide amidase | N-Acetyl-D-glucosamine(anhydrous)N-Acetylmuramyl-tripeptide + H2O => L-alanine-D-glutamate-meso-2,6-diaminoheptanedioate + N-Acetyl-D-glucosamine(anhydrous)N-Acetylmuramic acid | cytosol | - | NODE_5_length_507055_cov_421_790113_192 | -
AGM3PH: N-Acetyl-D-glucosamine(anhydrous)N-Acetylmuramyl-tripeptide beta -1,4-N-acetylglucosaminidase | N-Acetyl-D-glucosamine(anhydrous)N-Acetylmuramyl-tripeptide + H2O => N-Acetyl-D-glucosamine + 1,6-anhydrous-N-Acetylmuramyl-tripeptide | cytosol | - | NODE_1_length_1559792_cov_424_645268_1084 or NODE_2_length_962500_cov_392_944543_725 | -
AM3PA: Anhydrous-N-Acetylmuramyl-tripeptide amidase | 1,6-anhydrous-N-Acetylmuramyl-tripeptide + H2O => L-alanine-D-glutamate-meso-2,6-diaminoheptanedioate + 1,6-anhydrous-N-Acetylmuramate | cytosol | - | NODE_5_length_507055_cov_421_790113_192 | -
MLTGY3pp: Murein lytic transglycosylase (murein3p3p) (periplasm) | Two linked disacharide tripeptide murein units (uncrosslinked, middle of chain) => 2 N-Acetyl-D-glucosamine(anhydrous)N-Acetylmuramyl-tripeptide | periplasm | - | NODE_1_length_1559792_cov_424_645268_1094 or NODE_9_length_289150_cov_492_033050_32 | -

Genes: NODE_12_length_237696_cov_549_108998_32, NODE_12_length_237696_cov_549_108998_34, NODE_13_length_225147_cov_503_054179_154, NODE_5_length_507055_cov_421_790113_155, NODE_9_length_289150_cov_492_033050_50, NODE_10_length_258279_cov_463_547300_92, NODE_5_length_507055_cov_421_790113_192, NODE_1_length_1559792_cov_424_645268_1084, NODE_2_length_962500_cov_392_944543_725, NODE_2_length_962500_cov_392_944543_758, NODE_5_length_507055_cov_421_790113_377, NODE_16_length_191832_cov_438_437256_28, NODE_16_length_191832_cov_438_437256_44, NODE_3_length_614506_cov_532_112420_195, NODE_1_length_1559792_cov_424_645268_1094, NODE_9_length_289150_cov_492_033050_32